One subsystem of 1496.2543.PATRIC.KEGGprot.bhi (csbl/cdifficile_diet_interactions), a genome-scale metabolic model of an organism or community that the file does not name: 26 reactions and 43 genes.
The model file names no subsystems; reactions are grouped by the subsystem or pathway that their identifiers have in BiGG, VMH, KEGG or MetaCyc, so a group may be only a fragment of its pathway.
Identifiers like cdc:CD196_2027 are KEGG genes, often of other species, which seem to stand in for this genome's matching genes.

1. 3-Mercaptolactate:NAD+ oxidoreductase, EC 1.1.1.27
   3-Mercaptolactate + NAD <=> NADH + H+ + Mercaptopyruvate  (cytosol)
   Genes: cdc:CD196_2027

2. 3-Mercaptopyruvate:cyanide sulfurtransferase, EC 2.8.1.2
   Mercaptopyruvate + Sulfite <=> Pyruvate + H2S2O3  (cytosol)
   Genes: cdf:CD630_15350

3. L-Cystine L-Cysteine-Lyase (Deaminating), EC 4.4.1.1, 4.4.1.8
   L-Cystine + H2O <=> Thiocysteine + NH3 + Pyruvate  (cytosol)
   Genes: cdc:CD196_2330 or cdc:CD196_3217 or cdc:CD196_2575 or cdc:CD196_2817 or fpe:Ferpe_0257 or cdc:CD196_1806 or cdc:CD196_2537

4. Beta-cystathionase, EC 4.4.1.8
   (2R)-2-azaniumyl-4-{[(2R)-2-azaniumyl-2-carboxylatoethyl]sulfanyl}butanoate + H2O => NH3 + Pyruvate + Homocysteine  (cytosol)
   Genes: cdc:CD196_2330 or cdc:CD196_3217 or cdc:CD196_2575 or cdc:CD196_2817 or fpe:Ferpe_0257 or cdc:CD196_1806 or cdc:CD196_2537

5. 5-Methyltetrahydrofolate:L-homocysteine S-methyltransferase, EC 2.1.1.13
   Homocysteine + 5-Methyltetrahydrofolate <=> L-Methionine + Tetrahydrofolate  (cytosol)
   Genes: cdc:CD196_3388 or eel:EUBELI_01383

6. L-Methionine methanethiol-lyase (deaminating), EC 4.4.1.11
   L-Methionine + H2O => NH3 + 2-Oxobutyrate + MTTL  (cytosol)
   Genes: cdf:CD630_35770 or cbi:CLJ_B0032 or cdc:CD196_3369

7. 2-keto-4-methylthiobutyrate transamination, EC 2.6.1.5, 2.6.1.57
   4-methylthio 2-oxobutyrate + L-Glutamate <=> 2-Oxoglutarate + L-Methionine  (cytosol)
   Genes: cdc:CD196_2223 or mdv:C5Q96_00430

8. L-Cysteate:2-oxoglutarate aminotransferase, EC 2.6.1.1
   L-Cysteate + 2-Oxoglutarate <=> 3-Sulfopyruvate + L-Glutamate  (cytosol)
   Genes: cdf:CD630_01070 or pdc:CDIF630_03092 or cdf:CD630_13390

9. 3-Sulfino-L-Alanine:2-Oxoglutarate Aminotransferase, EC 2.6.1.1
   2-Oxoglutarate + 3-Sulfinoalanine <=> 3-Sulfinopyruvate + L-Glutamate  (cytosol)
   Genes: cdf:CD630_01070 or pdc:CDIF630_03092 or cdf:CD630_13390

10. Methionine Adenosyltransferase, EC 2.5.1.6
   H2O + ATP + L-Methionine => Phosphate + PPi + S-Adenosyl-L-methionine + H+  (cytosol)
   Genes: cdf:CD630_01300

11. Adenosylmethionine Decarboxylase, EC 4.1.1.50
   S-Adenosyl-L-methionine + H+ => S-Adenosylmethioninamine + CO2  (cytosol)
   Genes: cdf:CD630_08890

12. Putrescine Aminopropyltransferase, EC 2.5.1.16
   Putrescine + S-Adenosylmethioninamine <=> Spermidine + H+ + 5-Methylthioadenosine  (cytosol)
   Genes: cdf:CD630_08900

13. S-Adenosylmethioninamine:Spermidine 3-Aminopropyltransferase, EC 2.5.1.16, 2.5.1.22
   Spermine + H+ + 5-Methylthioadenosine <=> Spermidine + S-Adenosylmethioninamine  (cytosol)
   Genes: cdf:CD630_08900

14. 5'-methylthioadenosine nucleosidase, EC 3.2.2.16, 3.2.2.9
   H2O + 5-Methylthioadenosine <=> 5-Methylthio-D-ribose + Adenine  (cytosol)
   Genes: cdc:CD196_2447

15. S-Adenosyl-L-homocysteine homocysteinylribohydrolase, EC 3.2.2.9
   H2O + S-Adenosyl-homocysteine <=> S-Ribosylhomocysteine + Adenine  (cytosol)
   Genes: cdc:CD196_2447

16. S-(5-deoxy-D-ribos-5-yl)-L-homocysteine homocysteine-lyase[(4S)-4,5-dihydroxypentan-2,3-dione-forming], EC 4.4.1.21
   S-Ribosylhomocysteine => N-(3-Oxododecanoyl)homoserine lactone + Homocysteine  (cytosol)
   Genes: cdf:CD630_35980

17. ADENOSYLHOMOCYSTEINASE-RXN, EC 3.3.1.1
   H2O + S-Adenosyl-homocysteine <=> Homocysteine + Adenosine  (cytosol)
   Genes: prg:RB151_009590

18. DNA (cytosine-5-)-methyltransferase, EC 2.1.1.37
   DNA cytosine + S-Adenosyl-L-methionine <=> DNA 5-methylcytosine + S-Adenosyl-homocysteine + H+  (cytosol)
   Genes: rto:RTO_14860 or erwi:GN242_04850 or aarg:Aargi30884_20100 or ral:Rumal_2514 or dsw:QR90_05065 or kan:IMCC3317_00230 or bgx:ESN35_06080 or blau:DQQ01_14690

19. Homoserine O-Succinyltransferase, EC 2.3.1.46
   Succinyl-CoA + L-Homoserine => O-Succinyl-L-homoserine + CoA  (cytosol)
   Genes: cdf:CD630_18260

20. Acetyl-CoA:L-homoserine O-acetyltransferase, EC 2.3.1.31
   Acetyl-CoA + L-Homoserine => CoA + O-Acetyl-L-homoserine  (cytosol)
   Genes: cdf:CD630_18260

21. O-Acetyl-L-Homoserine:Hydrogen Sulfide S-(3-Amino-3-Carboxypropyl)Transferase, EC 2.5.1.49, 4.2.99.10
   O-Acetyl-L-homoserine + H2S => Acetate + Homocysteine  (cytosol)
   Genes: cdf:CD630_18250

22. 3-Sulfino-L-alanine 4-carboxy-lyase, EC 4.1.1.12
   3-Sulfinoalanine + H+ <=> Sulfur dioxide + L-Alanine  (cytosol)
   Genes: cdc:CD196_2360

23. Serine Acetyltransferase, EC 2.3.1.30
   Acetyl-CoA + L-Serine <=> CoA + O-Acetyl-L-serine  (cytosol)
   Genes: bsym:CIT39_05030 or cdf:CD630_15950

24. Cysteine Synthase, EC 2.5.1.47, 2.5.1.65
   H2S + O-Acetyl-L-serine => Acetate + L-Cysteine  (cytosol)
   Genes: cdf:CD630_15940 or cdf:CD630_16650 or pfla:Pflav_073950

25. L-Cysteine Hydrogen-Sulfide-Lyase (Deaminating; Pyruvate-Forming), EC 4.1.99.1, 4.4.1.1, 4.4.1.28
   H2O + L-Cysteine => NH3 + Pyruvate + H+ + H2S  (cytosol)
   Genes: cdc:CD196_2330 or mvu:Metvu_0638 or cdc:CD196_3217 or cdc:CD196_2575 or cdc:CD196_2817 or fpe:Ferpe_0257 or cdc:CD196_1806 or cdc:CD196_2537

26. L-Serine hydro-lyase (deaminating), EC 4.3.1.17
   L-Serine <=> Dehydroalanine + H2O  (cytosol)
   Genes: cdf:CD630_32220

Subsystem: Cysteine and methionine metabolism